A KEGG organism pathway
Organism: Crocosphaera subtropica (Prokaryotes > Bacteria > Cyanobacteriota > Crocosphaera) (part 1 of 7)
Genes are placed on KEGG's reference pathway by orthology. The organism may not use every step.

## Reaction sequence 1
Step 1: Acetyl-[acyl-carrier protein] + Malonyl-[acyl-carrier protein] <=> Acetoacetyl-[acp]. Acetyl-[acyl-carrier protein] + Malonyl-[acyl-carrier protein] <=> Acetoacetyl-[acp] + CO2 + Acyl-carrier protein (R04355, EC 2.3.1.179). Catalysed by 3-oxoacyl-[acyl-carrier-protein] synthase II: fabF (cce_4118).
Step 2: Acetoacetyl-[acp] <=> (3R)-3-Hydroxybutanoyl-[acyl-carrier protein]. (3R)-3-Hydroxybutanoyl-[acyl-carrier protein] + NADP+ <=> Acetoacetyl-[acp] + NADPH + H+ (R04533, EC 1.1.1.100). Catalysed by 3-oxoacyl-[acyl-carrier protein] reductase: fabG (cce_2412).
Step 3: (3R)-3-Hydroxybutanoyl-[acyl-carrier protein] <=> But-2-enoyl-[acyl-carrier protein]. (3R)-3-Hydroxybutanoyl-[acyl-carrier protein] <=> But-2-enoyl-[acyl-carrier protein] + H2O (R04428, EC 4.2.1.59). Catalysed by 3-hydroxyacyl-[acyl-carrier-protein] dehydratase: fabZ (cce_2696).
Step 4: But-2-enoyl-[acyl-carrier protein] <=> Butyryl-[acp]. Butyryl-[acp] + NAD+ <=> But-2-enoyl-[acyl-carrier protein] + NADH + H+ (R04429, EC 1.3.1.9). Catalysed by enoyl-[acyl-carrier protein] reductase I: fabI (cce_0460). Alternatively: Butyryl-[acp] + NADP+ <=> But-2-enoyl-[acyl-carrier protein] + NADPH + H+ (R04430, EC 1.3.1.10). Catalysed by enoyl-[acyl-carrier protein] reductase I: fabI.
Step 5: Butyryl-[acp] + Malonyl-[acyl-carrier protein] <=> 3-Oxohexanoyl-[acp]. Butyryl-[acp] + Malonyl-[acyl-carrier protein] <=> 3-Oxohexanoyl-[acp] + CO2 + Acyl-carrier protein (R04952, EC 2.3.1.179). Catalysed by 3-oxoacyl-[acyl-carrier-protein] synthase II: fabF.
Step 6: 3-Oxohexanoyl-[acp] <=> (3R)-3-Hydroxyhexanoyl-[acyl-carrier protein]. (3R)-3-Hydroxyhexanoyl-[acyl-carrier protein] + NADP+ <=> 3-Oxohexanoyl-[acp] + NADPH + H+ (R04953, EC 1.1.1.100). Catalysed by 3-oxoacyl-[acyl-carrier protein] reductase: fabG.
Step 7: (3R)-3-Hydroxyhexanoyl-[acyl-carrier protein] <=> trans-Hex-2-enoyl-[acp]. (3R)-3-Hydroxyhexanoyl-[acyl-carrier protein] <=> trans-Hex-2-enoyl-[acp] + H2O (R04954, EC 4.2.1.59). Catalysed by 3-hydroxyacyl-[acyl-carrier-protein] dehydratase: fabZ.
Step 8: trans-Hex-2-enoyl-[acp] <=> Hexanoyl-[acp]. Hexanoyl-[acp] + NAD+ <=> trans-Hex-2-enoyl-[acp] + NADH + H+ (R04955, EC 1.3.1.9). Catalysed by enoyl-[acyl-carrier protein] reductase I: fabI. Alternatively: Hexanoyl-[acp] + NADP+ <=> trans-Hex-2-enoyl-[acp] + NADPH + H+ (R04956, EC 1.3.1.10). Catalysed by enoyl-[acyl-carrier protein] reductase I: fabI.
Step 9: Hexanoyl-[acp] + Malonyl-[acyl-carrier protein] <=> 3-Oxooctanoyl-[acp]. Hexanoyl-[acp] + Malonyl-[acyl-carrier protein] <=> 3-Oxooctanoyl-[acp] + CO2 + Acyl-carrier protein (R04957, EC 2.3.1.179). Catalysed by 3-oxoacyl-[acyl-carrier-protein] synthase II: fabF.
Step 10: 3-Oxooctanoyl-[acp] <=> (3R)-3-Hydroxyoctanoyl-[acyl-carrier protein]. (3R)-3-Hydroxyoctanoyl-[acyl-carrier protein] + NADP+ <=> 3-Oxooctanoyl-[acp] + NADPH + H+ (R04536, EC 1.1.1.100). Catalysed by 3-oxoacyl-[acyl-carrier protein] reductase: fabG.
Step 11: (3R)-3-Hydroxyoctanoyl-[acyl-carrier protein] <=> trans-Oct-2-enoyl-[acp]. (3R)-3-Hydroxyoctanoyl-[acyl-carrier protein] <=> trans-Oct-2-enoyl-[acp] + H2O (R04537, EC 4.2.1.59). Catalysed by 3-hydroxyacyl-[acyl-carrier-protein] dehydratase: fabZ.
Step 12: trans-Oct-2-enoyl-[acp] <=> Octanoyl-[acp]. Octanoyl-[acp] + NAD+ <=> trans-Oct-2-enoyl-[acp] + NADH + H+ (R04958, EC 1.3.1.9). Catalysed by enoyl-[acyl-carrier protein] reductase I: fabI. Alternatively: Octanoyl-[acp] + NADP+ <=> trans-Oct-2-enoyl-[acp] + NADPH + H+ (R04959, EC 1.3.1.10). Catalysed by enoyl-[acyl-carrier protein] reductase I: fabI.
Step 13: Octanoyl-[acp] + Malonyl-[acyl-carrier protein] <=> 3-Oxodecanoyl-[acp]. Octanoyl-[acp] + Malonyl-[acyl-carrier protein] <=> 3-Oxodecanoyl-[acp] + CO2 + Acyl-carrier protein (R04960, EC 2.3.1.179). Catalysed by 3-oxoacyl-[acyl-carrier-protein] synthase II: fabF.
Step 14: 3-Oxodecanoyl-[acp] <=> (3R)-3-Hydroxydecanoyl-[acyl-carrier protein]. (3R)-3-Hydroxydecanoyl-[acyl-carrier protein] + NADP+ <=> 3-Oxodecanoyl-[acp] + NADPH (R04534, EC 1.1.1.100). Catalysed by 3-oxoacyl-[acyl-carrier protein] reductase: fabG.
Step 15: (3R)-3-Hydroxydecanoyl-[acyl-carrier protein] <=> trans-Dec-2-enoyl-[acp]. (3R)-3-Hydroxydecanoyl-[acyl-carrier protein] <=> trans-Dec-2-enoyl-[acp] + H2O (R04535, EC 4.2.1.59). Catalysed by 3-hydroxyacyl-[acyl-carrier-protein] dehydratase: fabZ.
Step 16: trans-Dec-2-enoyl-[acp] <=> Decanoyl-[acp]. Decanoyl-[acp] + NAD+ <=> trans-Dec-2-enoyl-[acp] + NADH + H+ (R04961, EC 1.3.1.9). Catalysed by enoyl-[acyl-carrier protein] reductase I: fabI. Alternatively: Decanoyl-[acp] + NADP+ <=> trans-Dec-2-enoyl-[acp] + NADPH + H+ (R04962, EC 1.3.1.10). Catalysed by enoyl-[acyl-carrier protein] reductase I: fabI.
Step 17: Decanoyl-[acp] + Malonyl-[acyl-carrier protein] <=> 3-Oxododecanoyl-[acp]. Decanoyl-[acp] + Malonyl-[acyl-carrier protein] <=> 3-Oxododecanoyl-[acp] + CO2 + Acyl-carrier protein (R04963, EC 2.3.1.179). Catalysed by 3-oxoacyl-[acyl-carrier-protein] synthase II: fabF.
Step 18: 3-Oxododecanoyl-[acp] <=> (3R)-3-Hydroxydodecanoyl-[acyl-carrier protein]. (3R)-3-Hydroxydodecanoyl-[acyl-carrier protein] + NADP+ <=> 3-Oxododecanoyl-[acp] + NADPH + H+ (R04964, EC 1.1.1.100). Catalysed by 3-oxoacyl-[acyl-carrier protein] reductase: fabG.
Step 19: (3R)-3-Hydroxydodecanoyl-[acyl-carrier protein] <=> trans-Dodec-2-enoyl-[acp]. (3R)-3-Hydroxydodecanoyl-[acyl-carrier protein] <=> trans-Dodec-2-enoyl-[acp] + H2O (R04965, EC 4.2.1.59). Catalysed by 3-hydroxyacyl-[acyl-carrier-protein] dehydratase: fabZ.
Step 20: trans-Dodec-2-enoyl-[acp] <=> Dodecanoyl-[acyl-carrier protein]. Dodecanoyl-[acyl-carrier protein] + NAD+ <=> trans-Dodec-2-enoyl-[acp] + NADH + H+ (R04724, EC 1.3.1.9). Catalysed by enoyl-[acyl-carrier protein] reductase I: fabI. Alternatively: Dodecanoyl-[acyl-carrier protein] + NADP+ <=> trans-Dodec-2-enoyl-[acp] + NADPH + H+ (R04725, EC 1.3.1.10). Catalysed by enoyl-[acyl-carrier protein] reductase I: fabI.
Step 21: Dodecanoyl-[acyl-carrier protein] + Malonyl-[acyl-carrier protein] <=> 3-Oxotetradecanoyl-[acp]. Dodecanoyl-[acyl-carrier protein] + Malonyl-[acyl-carrier protein] <=> 3-Oxotetradecanoyl-[acp] + CO2 + Acyl-carrier protein (R04726, EC 2.3.1.179). Catalysed by 3-oxoacyl-[acyl-carrier-protein] synthase II: fabF.
Step 22: 3-Oxotetradecanoyl-[acp] <=> (3R)-3-Hydroxytetradecanoyl-[acyl-carrier protein]. (3R)-3-Hydroxytetradecanoyl-[acyl-carrier protein] + NADP+ <=> 3-Oxotetradecanoyl-[acp] + NADPH + H+ (R04566, EC 1.1.1.100). Catalysed by 3-oxoacyl-[acyl-carrier protein] reductase: fabG.
Step 23: (3R)-3-Hydroxytetradecanoyl-[acyl-carrier protein] <=> trans-Tetradec-2-enoyl-[acp]. (3R)-3-Hydroxytetradecanoyl-[acyl-carrier protein] <=> trans-Tetradec-2-enoyl-[acp] + H2O (R04568, EC 4.2.1.59). Catalysed by 3-hydroxyacyl-[acyl-carrier-protein] dehydratase: fabZ.
Step 24: trans-Tetradec-2-enoyl-[acp] <=> Tetradecanoyl-[acp]. Tetradecanoyl-[acp] + NAD+ <=> trans-Tetradec-2-enoyl-[acp] + NADH + H+ (R04966, EC 1.3.1.9). Catalysed by enoyl-[acyl-carrier protein] reductase I: fabI. Alternatively: Tetradecanoyl-[acp] + NADP+ <=> trans-Tetradec-2-enoyl-[acp] + NADPH + H+ (R04967, EC 1.3.1.10). Catalysed by enoyl-[acyl-carrier protein] reductase I: fabI.
Step 25: Tetradecanoyl-[acp] + Malonyl-[acyl-carrier protein] <=> 3-Oxohexadecanoyl-[acp]. Tetradecanoyl-[acp] + Malonyl-[acyl-carrier protein] <=> 3-Oxohexadecanoyl-[acp] + CO2 + Acyl-carrier protein (R04968, EC 2.3.1.179). Catalysed by 3-oxoacyl-[acyl-carrier-protein] synthase II: fabF.
Step 26: 3-Oxohexadecanoyl-[acp] <=> (3R)-3-Hydroxypalmitoyl-[acyl-carrier protein]. (3R)-3-Hydroxypalmitoyl-[acyl-carrier protein] + NADP+ <=> 3-Oxohexadecanoyl-[acp] + NADPH + H+ (R04543, EC 1.1.1.100). Catalysed by 3-oxoacyl-[acyl-carrier protein] reductase: fabG.
Step 27: (3R)-3-Hydroxypalmitoyl-[acyl-carrier protein] <=> trans-Hexadec-2-enoyl-[acp]. (3R)-3-Hydroxypalmitoyl-[acyl-carrier protein] <=> trans-Hexadec-2-enoyl-[acp] + H2O (R04544, EC 4.2.1.59). Catalysed by 3-hydroxyacyl-[acyl-carrier-protein] dehydratase: fabZ.
Step 28: trans-Hexadec-2-enoyl-[acp] <=> Hexadecanoyl-[acp]. Hexadecanoyl-[acp] + NAD+ <=> trans-Hexadec-2-enoyl-[acp] + NADH + H+ (R04969, EC 1.3.1.9). Catalysed by enoyl-[acyl-carrier protein] reductase I: fabI. Alternatively: Hexadecanoyl-[acp] + NADP+ <=> trans-Hexadec-2-enoyl-[acp] + NADPH + H+ (R04970, EC 1.3.1.10). Catalysed by enoyl-[acyl-carrier protein] reductase I: fabI.

## Reaction sequence 2
Step 1: CO2 + D-Ribulose 1,5-bisphosphate <=> 3-Phospho-D-glycerate. D-Ribulose 1,5-bisphosphate + CO2 + H2O <=> 2 3-Phospho-D-glycerate (R00024, EC 4.1.1.39). Catalysed by ribulose-bisphosphate carboxylase large chain: rbcL (cce_3166); ribulose-bisphosphate carboxylase small chain: rbcS (cce_3164).
Step 2: 3-Phospho-D-glycerate <=> 3-Phospho-D-glyceroyl phosphate. ATP + 3-Phospho-D-glycerate <=> ADP + 3-Phospho-D-glyceroyl phosphate (R01512, EC 2.7.2.3). Catalysed by phosphoglycerate kinase: pgk (cce_4219).
Step 3: 3-Phospho-D-glyceroyl phosphate <=> D-Glyceraldehyde 3-phosphate. D-Glyceraldehyde 3-phosphate + Orthophosphate + NAD+ <=> 3-Phospho-D-glyceroyl phosphate + NADH + H+ (R01061, EC 1.2.1.12). Catalysed by glyceraldehyde 3-phosphate dehydrogenase (phosphorylating): cce_2132, gap (cce_3612).
Step 4: D-Glyceraldehyde 3-phosphate <=> Glycerone phosphate (R01015, EC 5.3.1.1). Catalysed by triosephosphate isomerase (TIM): tpi (cce_4304).
Step 5: D-Glyceraldehyde 3-phosphate + Glycerone phosphate <=> D-Fructose 1,6-bisphosphate. D-Fructose 1,6-bisphosphate <=> Glycerone phosphate + D-Glyceraldehyde 3-phosphate (R01068, EC 4.1.2.13). Catalysed by fructose-bisphosphate aldolase, class II: cce_1357; fructose-bisphosphate aldolase, class I: fda (cce_4254).
Step 6: D-Fructose 1,6-bisphosphate <=> D-Fructose 6-phosphate. D-Fructose 1,6-bisphosphate + H2O <=> D-Fructose 6-phosphate + Orthophosphate (R00762, EC 3.1.3.11). Catalysed by fructose-1,6-bisphosphatase I: cce_4758; fructose-1,6-bisphosphatase II / sedoheptulose-1,7-bisphosphatase: glpX (cce_3974).
Step 7: D-Fructose 6-phosphate + D-Glyceraldehyde 3-phosphate <=> D-Erythrose 4-phosphate + D-Xylulose 5-phosphate (R01067, EC 2.2.1.1). Catalysed by transketolase: tktA (cce_4627).
Step 8: D-Erythrose 4-phosphate + Glycerone phosphate <=> Sedoheptulose 1,7-bisphosphate. Sedoheptulose 1,7-bisphosphate <=> Glycerone phosphate + D-Erythrose 4-phosphate (R01829, EC 4.1.2.13). Catalysed by fructose-bisphosphate aldolase, class II: cce_1357; fructose-bisphosphate aldolase, class I: fda.
Step 9: From the product of step 7: D-Erythrose 4-phosphate + D-Fructose 6-phosphate <=> Sedoheptulose 7-phosphate + D-Glyceraldehyde 3-phosphate. Sedoheptulose 7-phosphate + D-Glyceraldehyde 3-phosphate <=> D-Erythrose 4-phosphate + D-Fructose 6-phosphate (R08575, EC 2.2.1.2). Catalysed by transaldolase: tal (cce_1376), talA (cce_4687).
Step 10: From the product of step 8: Sedoheptulose 1,7-bisphosphate <=> Sedoheptulose 7-phosphate. Sedoheptulose 1,7-bisphosphate + H2O <=> Sedoheptulose 7-phosphate + Orthophosphate (R01845, EC 3.1.3.11, 3.1.3.37). Catalysed by fructose-1,6-bisphosphatase II / sedoheptulose-1,7-bisphosphatase: glpX.
Step 11: Sedoheptulose 7-phosphate + D-Glyceraldehyde 3-phosphate <=> D-Ribose 5-phosphate + D-Xylulose 5-phosphate (R01641, EC 2.2.1.1). Catalysed by transketolase: tktA.
Step 12: D-Ribose 5-phosphate <=> D-Ribulose 5-phosphate (R01056, EC 5.3.1.6). Catalysed by ribose 5-phosphate isomerase A: rpiA (cce_0103).
Step 13: From the product of step 11: D-Xylulose 5-phosphate <=> D-Ribulose 5-phosphate. D-Ribulose 5-phosphate <=> D-Xylulose 5-phosphate (R01529, EC 5.1.3.1). Catalysed by ribulose-phosphate 3-epimerase: rpe (cce_0798).
Step 14: D-Ribulose 5-phosphate <=> D-Ribulose 1,5-bisphosphate. ATP + D-Ribulose 5-phosphate <=> ADP + D-Ribulose 1,5-bisphosphate (R01523, EC 2.7.1.19). Catalysed by phosphoribulokinase: prk (cce_0995).

## Reaction sequence 3
Step 1: Phytyl diphosphate + Homogentisate <=> 2-Methyl-6-phytylquinol. Phytyl diphosphate + Homogentisate <=> 2-Methyl-6-phytylquinol + Diphosphate + CO2 (R07500, EC 2.5.1.115). Catalysed by homogentisate phytyltransferase / homogentisate geranylgeranyltransferase: cce_0241.
Step 2: 2-Methyl-6-phytylquinol <=> 2,3-Dimethyl-5-phytylquinol. 2-Methyl-6-phytylquinol + S-Adenosyl-L-methionine <=> 2,3-Dimethyl-5-phytylquinol + S-Adenosyl-L-homocysteine (R07501, EC 2.1.1.295). Catalysed by MPBQ/MSBQ methyltransferase: cce_2731.
Step 3: 2,3-Dimethyl-5-phytylquinol <=> gamma-Tocopherol (R07502, EC 5.5.1.24). Catalysed by tocopherol cyclase: cce_3689.
Step 4: gamma-Tocopherol <=> alpha-Tocopherol. S-Adenosyl-L-methionine + gamma-Tocopherol <=> S-Adenosyl-L-homocysteine + alpha-Tocopherol (R07236, EC 2.1.1.95). Catalysed by tocopherol O-methyltransferase: cce_3547.
Step 5: From the product of step 1: 2-Methyl-6-phytylquinol <=> delta-Tocopherol (R07503, EC 5.5.1.24). Catalysed by tocopherol cyclase: cce_3689.
Step 6: delta-Tocopherol <=> beta-Tocopherol. delta-Tocopherol + S-Adenosyl-L-methionine <=> beta-Tocopherol + S-Adenosyl-L-homocysteine (R07504, EC 2.1.1.95). Catalysed by tocopherol O-methyltransferase: cce_3547.
Step 7: From the substrate of step 1: Geranylgeranyl diphosphate + Homogentisate <=> 6-Geranylgeranyl-2-methylbenzene-1,4-diol. Geranylgeranyl diphosphate + Homogentisate <=> Diphosphate + 6-Geranylgeranyl-2-methylbenzene-1,4-diol + CO2 (R10708, EC 2.5.1.116). Catalysed by homogentisate phytyltransferase / homogentisate geranylgeranyltransferase: cce_0241.
Step 8: 6-Geranylgeranyl-2-methylbenzene-1,4-diol <=> 6-Geranylgeranyl-2,3-dimethylbenzene-1,4-diol. S-Adenosyl-L-methionine + 6-Geranylgeranyl-2-methylbenzene-1,4-diol <=> S-Adenosyl-L-homocysteine + 6-Geranylgeranyl-2,3-dimethylbenzene-1,4-diol (R10710, EC 2.1.1.295). Catalysed by MPBQ/MSBQ methyltransferase: cce_2731.
Step 9: 6-Geranylgeranyl-2,3-dimethylbenzene-1,4-diol <=> gamma-Tocotrienol. gamma-Tocotrienol <=> 6-Geranylgeranyl-2,3-dimethylbenzene-1,4-diol (R10624, EC 5.5.1.24). Catalysed by tocopherol cyclase: cce_3689.
Step 10: gamma-Tocotrienol <=> alpha-Tocotrienol. S-Adenosyl-L-methionine + gamma-Tocotrienol <=> S-Adenosyl-L-homocysteine + alpha-Tocotrienol (R10491, EC 2.1.1.95). Catalysed by tocopherol O-methyltransferase: cce_3547.
Step 11: From the product of step 7: 6-Geranylgeranyl-2-methylbenzene-1,4-diol <=> delta-Tocotrienol. delta-Tocotrienol <=> 6-Geranylgeranyl-2-methylbenzene-1,4-diol (R10623, EC 5.5.1.24). Catalysed by tocopherol cyclase: cce_3689.
Step 12: delta-Tocotrienol <=> beta-Tocotrienol. S-Adenosyl-L-methionine + delta-Tocotrienol <=> S-Adenosyl-L-homocysteine + beta-Tocotrienol (R10492, EC 2.1.1.95). Catalysed by tocopherol O-methyltransferase: cce_3547.

## Reaction sequence 4
Step 1: beta-D-Glucose 6-phosphate <=> D-Glucono-1,5-lactone 6-phosphate. beta-D-Glucose 6-phosphate + NADP+ <=> D-Glucono-1,5-lactone 6-phosphate + NADPH + H+ (R02736, EC 1.1.1.363, 1.1.1.49). Catalysed by glucose-6-phosphate 1-dehydrogenase: zwf (cce_2536). Alternatively: beta-D-Glucose 6-phosphate + NAD+ <=> D-Glucono-1,5-lactone 6-phosphate + NADH + H+ (R10907, EC 1.1.1.363). Catalysed by glucose-6-phosphate 1-dehydrogenase: zwf.
Step 2: D-Glucono-1,5-lactone 6-phosphate <=> 6-Phospho-D-gluconate. D-Glucono-1,5-lactone 6-phosphate + H2O <=> 6-Phospho-D-gluconate (R02035, EC 3.1.1.31). Catalysed by 6-phosphogluconolactonase: pgl (cce_4743).
Step 3: 6-Phospho-D-gluconate <=> D-Ribulose 5-phosphate. 6-Phospho-D-gluconate + NADP+ <=> D-Ribulose 5-phosphate + CO2 + NADPH + H+ (R01528, EC 1.1.1.44). Catalysed by 6-phosphogluconate dehydrogenase: gnd (cce_3746). Alternatively: 6-Phospho-D-gluconate + NAD+ <=> D-Ribulose 5-phosphate + CO2 + NADH + H+ (R10221, EC 1.1.1.343). Catalysed by 6-phosphogluconate dehydrogenase: gnd.
Step 4: D-Ribulose 5-phosphate <=> D-Xylulose 5-phosphate. Reaction R01529 (rpe), as in step 13 of reaction sequence 2.
Step 5: From the product of step 3: D-Ribulose 5-phosphate <=> D-Ribose 5-phosphate. Reaction R01056 (rpiA), as in step 12 of reaction sequence 2.
Step 6: D-Ribose 5-phosphate + D-Xylulose 5-phosphate <=> Sedoheptulose 7-phosphate + D-Glyceraldehyde 3-phosphate. Reaction R01641 (tktA), as in step 11 of reaction sequence 2.
Step 7: Sedoheptulose 7-phosphate + D-Glyceraldehyde 3-phosphate <=> D-Erythrose 4-phosphate + D-Fructose 6-phosphate. Reaction R08575 (tal, talA), as in step 9 of reaction sequence 2.
Step 8: D-Erythrose 4-phosphate + D-Xylulose 5-phosphate <=> D-Fructose 6-phosphate + D-Glyceraldehyde 3-phosphate. Reaction R01067 (tktA), as in step 7 of reaction sequence 2.
Step 9: D-Fructose 6-phosphate <=> alpha-D-Glucose 6-phosphate. alpha-D-Glucose 6-phosphate <=> D-Fructose 6-phosphate (R13199, EC 5.3.1.9). Catalysed by glucose-6-phosphate isomerase: pgi1 (cce_0666), pgi2 (cce_5178).
Step 10: alpha-D-Glucose 6-phosphate <=> beta-D-Glucose 6-phosphate (R02739, EC 5.3.1.9). Catalysed by glucose-6-phosphate isomerase: pgi1, pgi2.

## Reaction sequence 5
Step 1: Pyruvate <=> (S)-2-Acetolactate. (S)-2-Acetolactate + CO2 <=> 2 Pyruvate (R00226, EC 2.2.1.6). Catalysed by acetolactate synthase I/II/III large subunit: ilvB (cce_4227), ilvG (cce_4478); acetolactate synthase I/III small subunit: ilvN (cce_0628).
Step 2: (S)-2-Acetolactate <=> 3-Hydroxy-3-methyl-2-oxobutanoic acid (R05071, EC 1.1.1.86). Catalysed by ketol-acid reductoisomerase: ilvC (cce_2120).
Step 3: 3-Hydroxy-3-methyl-2-oxobutanoic acid => (R)-2,3-Dihydroxy-3-methylbutanoate. (R)-2,3-Dihydroxy-3-methylbutanoate + NADP+ <=> 3-Hydroxy-3-methyl-2-oxobutanoic acid + NADPH + H+ (R04440, EC 1.1.1.86). Catalysed by ketol-acid reductoisomerase: ilvC.
* Alternative to steps 2-3: (S)-2-Acetolactate => (R)-2,3-Dihydroxy-3-methylbutanoate. (R)-2,3-Dihydroxy-3-methylbutanoate + NADP+ <=> (S)-2-Acetolactate + NADPH + H+ (R04439, EC 1.1.1.86). Catalysed by ketol-acid reductoisomerase: ilvC.
Step 4: (R)-2,3-Dihydroxy-3-methylbutanoate <=> 3-Methyl-2-oxobutanoic acid. (R)-2,3-Dihydroxy-3-methylbutanoate <=> 3-Methyl-2-oxobutanoic acid + H2O (R04441, EC 4.2.1.9). Catalysed by dihydroxy-acid dehydratase: ilvD (cce_4400).
Step 5: 3-Methyl-2-oxobutanoic acid <=> L-Valine. L-Valine + 2-Oxoglutarate <=> 3-Methyl-2-oxobutanoic acid + L-Glutamate (R01214, EC 2.6.1.42). Catalysed by branched-chain amino acid aminotransferase: ilvE (cce_1614).
Step 6: New starting compound: 2-Oxobutanoate <=> (S)-2-Aceto-2-hydroxybutanoate. Pyruvate + 2-Oxobutanoate <=> (S)-2-Aceto-2-hydroxybutanoate + CO2 (R08648, EC 2.2.1.6). Catalysed by acetolactate synthase I/II/III large subunit: ilvB, ilvG; acetolactate synthase I/III small subunit: ilvN.
Step 7: (S)-2-Aceto-2-hydroxybutanoate <=> (R)-3-Hydroxy-3-methyl-2-oxopentanoate (R05069, EC 1.1.1.86). Catalysed by ketol-acid reductoisomerase: ilvC.
Step 8: (R)-3-Hydroxy-3-methyl-2-oxopentanoate => (R)-2,3-Dihydroxy-3-methylpentanoate. (R)-2,3-Dihydroxy-3-methylpentanoate + NADP+ <=> (R)-3-Hydroxy-3-methyl-2-oxopentanoate + NADPH + H+ (R05068, EC 1.1.1.86). Catalysed by ketol-acid reductoisomerase: ilvC.
Step 9: (R)-2,3-Dihydroxy-3-methylpentanoate <=> (S)-3-Methyl-2-oxopentanoic acid. (R)-2,3-Dihydroxy-3-methylpentanoate <=> (S)-3-Methyl-2-oxopentanoic acid + H2O (R05070, EC 4.2.1.9). Catalysed by dihydroxy-acid dehydratase: ilvD.
Step 10: (S)-3-Methyl-2-oxopentanoic acid <=> L-Isoleucine. L-Isoleucine + 2-Oxoglutarate <=> (S)-3-Methyl-2-oxopentanoic acid + L-Glutamate (R02199, EC 2.6.1.42). Catalysed by branched-chain amino acid aminotransferase: ilvE.

## Reaction sequence 6
Step 1: 5-Phospho-alpha-D-ribose 1-diphosphate + L-Glutamine <=> 5-Phosphoribosylamine. 5-Phosphoribosylamine + Diphosphate + L-Glutamate <=> L-Glutamine + 5-Phospho-alpha-D-ribose 1-diphosphate + H2O (R01072, EC 2.4.2.14). Catalysed by amidophosphoribosyltransferase: cce_1211.
Step 2: 5-Phosphoribosylamine <=> 5'-Phosphoribosylglycinamide. ATP + 5-Phosphoribosylamine + Glycine <=> ADP + Orthophosphate + 5'-Phosphoribosylglycinamide (R04144, EC 6.3.4.13). Catalysed by phosphoribosylamine---glycine ligase: purD (cce_1084).
Step 3: 5'-Phosphoribosylglycinamide <=> 5'-Phosphoribosyl-N-formylglycinamide. 10-Formyltetrahydrofolate + 5'-Phosphoribosylglycinamide <=> Tetrahydrofolate + 5'-Phosphoribosyl-N-formylglycinamide (R04325, EC 2.1.2.2). Catalysed by phosphoribosylglycinamide formyltransferase 1: purN (cce_0426).
Step 4: 5'-Phosphoribosyl-N-formylglycinamide <=> 2-(Formamido)-N1-(5'-phosphoribosyl)acetamidine. ATP + 5'-Phosphoribosyl-N-formylglycinamide + L-Glutamine + H2O <=> ADP + Orthophosphate + 2-(Formamido)-N1-(5'-phosphoribosyl)acetamidine + L-Glutamate (R04463, EC 6.3.5.3). Catalysed by phosphoribosylformylglycinamidine synthase subunit PurS: cce_2882; phosphoribosylformylglycinamidine synthase subunit PurQ / glutaminase: purQ (cce_2883); phosphoribosylformylglycinamidine synthase subunit PurL: purL (cce_1210).
Step 5: 2-(Formamido)-N1-(5'-phosphoribosyl)acetamidine <=> Aminoimidazole ribotide. ATP + 2-(Formamido)-N1-(5'-phosphoribosyl)acetamidine <=> ADP + Orthophosphate + Aminoimidazole ribotide (R04208, EC 6.3.3.1). Catalysed by phosphoribosylformylglycinamidine cyclo-ligase: purM (cce_3957).
Step 6: Aminoimidazole ribotide <=> 5-Carboxyamino-1-(5-phospho-D-ribosyl)imidazole. ATP + Aminoimidazole ribotide + HCO3- <=> ADP + Orthophosphate + 5-Carboxyamino-1-(5-phospho-D-ribosyl)imidazole (R07404, EC 6.3.4.18). Catalysed by 5-(carboxyamino)imidazole ribonucleotide synthase: purK (cce_1273).
Step 7: 5-Carboxyamino-1-(5-phospho-D-ribosyl)imidazole <=> 1-(5-Phospho-D-ribosyl)-5-amino-4-imidazolecarboxylate (R07405, EC 5.4.99.18). Catalysed by 5-(carboxyamino)imidazole ribonucleotide mutase: purE (cce_4638).
Step 8: 1-(5-Phospho-D-ribosyl)-5-amino-4-imidazolecarboxylate <=> 1-(5'-Phosphoribosyl)-5-amino-4-(N-succinocarboxamide)-imidazole. ATP + 1-(5-Phospho-D-ribosyl)-5-amino-4-imidazolecarboxylate + L-Aspartate <=> ADP + Orthophosphate + 1-(5'-Phosphoribosyl)-5-amino-4-(N-succinocarboxamide)-imidazole (R04591, EC 6.3.2.6). Catalysed by phosphoribosylaminoimidazole-succinocarboxamide synthase: purC (cce_2380).
Step 9: 1-(5'-Phosphoribosyl)-5-amino-4-(N-succinocarboxamide)-imidazole <=> 1-(5'-Phosphoribosyl)-5-amino-4-imidazolecarboxamide. 1-(5'-Phosphoribosyl)-5-amino-4-(N-succinocarboxamide)-imidazole <=> Fumarate + 1-(5'-Phosphoribosyl)-5-amino-4-imidazolecarboxamide (R04559, EC 4.3.2.2). Catalysed by adenylosuccinate lyase: purB (cce_3816).
Step 10: 1-(5'-Phosphoribosyl)-5-amino-4-imidazolecarboxamide <=> 1-(5'-Phosphoribosyl)-5-formamido-4-imidazolecarboxamide. 10-Formyltetrahydrofolate + 1-(5'-Phosphoribosyl)-5-amino-4-imidazolecarboxamide <=> Tetrahydrofolate + 1-(5'-Phosphoribosyl)-5-formamido-4-imidazolecarboxamide (R04560, EC 2.1.2.3). Catalysed by phosphoribosylaminoimidazolecarboxamide formyltransferase / IMP cyclohydrolase: purH (cce_4354).
Step 11: 1-(5'-Phosphoribosyl)-5-formamido-4-imidazolecarboxamide <=> IMP. IMP + H2O <=> 1-(5'-Phosphoribosyl)-5-formamido-4-imidazolecarboxamide (R01127, EC 3.5.4.10). Catalysed by phosphoribosylaminoimidazolecarboxamide formyltransferase / IMP cyclohydrolase: purH.

## Reaction sequence 7
Step 1: L-Glutamate <=> L-Glutamyl-tRNA(Glu). tRNA(Glu) + L-Glutamate + ATP <=> L-Glutamyl-tRNA(Glu) + Diphosphate + AMP (R05578, EC 6.1.1.17). Catalysed by glutamyl-tRNA synthetase: gltX (cce_1758).
Step 2: L-Glutamyl-tRNA(Glu) <=> (S)-4-Amino-5-oxopentanoate. L-Glutamyl-tRNA(Glu) + NADPH + H+ <=> (S)-4-Amino-5-oxopentanoate + tRNA(Glu) + NADP+ (R04109, EC 1.2.1.70). Catalysed by glutamyl-tRNA reductase: hemA (cce_3976).
Step 3: (S)-4-Amino-5-oxopentanoate <=> 5-Aminolevulinate. 5-Aminolevulinate <=> (S)-4-Amino-5-oxopentanoate (R02272, EC 5.4.3.8). Catalysed by glutamate-1-semialdehyde 2,1-aminomutase: hemL (cce_0172).
Step 4: 5-Aminolevulinate <=> Porphobilinogen. 2 5-Aminolevulinate <=> Porphobilinogen + 2 H2O (R00036, EC 4.2.1.24). Catalysed by porphobilinogen synthase: hemB3 (cce_1489), hemB2 (cce_1659), hemB1 (cce_4852).
Step 5: Porphobilinogen <=> Hydroxymethylbilane. 4 Porphobilinogen + H2O <=> Hydroxymethylbilane + 4 Ammonia (R00084, EC 2.5.1.61). Catalysed by hydroxymethylbilane synthase: hemC (cce_4378).
Step 6: Hydroxymethylbilane <=> Uroporphyrinogen III. Hydroxymethylbilane <=> Uroporphyrinogen III + H2O (R03165, EC 4.2.1.75). Catalysed by uroporphyrinogen III methyltransferase / synthase: hemD (cce_2117).
Step 7: Uroporphyrinogen III <=> Coproporphyrinogen III. Uroporphyrinogen III <=> Coproporphyrinogen III + 4 CO2 (R03197, EC 4.1.1.37). Catalysed by uroporphyrinogen decarboxylase: hemE (cce_2966).
Step 8: Coproporphyrinogen III <=> Protoporphyrinogen IX. Coproporphyrinogen III + Oxygen <=> Protoporphyrinogen IX + 2 CO2 + 2 H2O (R03220, EC 1.3.3.3). Catalysed by coproporphyrinogen III oxidase: hemF (cce_3201). Alternatively: Coproporphyrinogen III + 2 S-Adenosyl-L-methionine <=> Protoporphyrinogen IX + 2 CO2 + 2 L-Methionine + 2 5'-Deoxyadenosine (R06895, EC 1.3.98.3). Catalysed by oxygen-independent coproporphyrinogen III oxidase: hemN (cce_2325).
Step 9: Protoporphyrinogen IX <=> Protoporphyrin. Protoporphyrinogen IX + 3 Acceptor <=> Protoporphyrin + 3 Reduced acceptor (R12605, EC 1.3.99.-). Catalysed by protoporphyrinogen IX oxidase: cce_3575.
Step 10: Protoporphyrin <=> Heme. Protoporphyrin + Fe2+ <=> Heme + 2 H+ (R00310, EC 4.98.1.1). Catalysed by protoporphyrin/coproporphyrin ferrochelatase: hemH (cce_2568), cce_3158.

## Reaction sequence 8 (genes listed for only part of it)
Step 1: Geranylgeranyl diphosphate <=> Prephytoene diphosphate. 2 Geranylgeranyl diphosphate <=> Diphosphate + Prephytoene diphosphate (R02065, EC 2.5.1.32). Catalysed by 15-cis-phytoene synthase: crtB (cce_3755).
Step 2: Prephytoene diphosphate <=> 15-cis-Phytoene. Prephytoene diphosphate <=> Diphosphate + 15-cis-Phytoene (R04218, EC 2.5.1.32). Catalysed by 15-cis-phytoene synthase: crtB.
Step 3: 15-cis-Phytoene <=> 15,9'-dicis-Phytofluene. 15-cis-Phytoene + Plastoquinone <=> 15,9'-dicis-Phytofluene + Plastoquinol (R09653, EC 1.3.5.5). Catalysed by 15-cis-phytoene desaturase: cce_3754.
Step 4: 15,9'-dicis-Phytofluene <=> 9,15,9'-tricis-zeta-Carotene. 15,9'-dicis-Phytofluene + Plastoquinone <=> 9,15,9'-tricis-zeta-Carotene + Plastoquinol (R09654, EC 1.3.5.5). Catalysed by 15-cis-phytoene desaturase: cce_3754.
Step 5: 9,15,9'-tricis-zeta-Carotene <=> 9,9'-dicis-zeta-Carotene (R09655, EC 5.2.1.12). Catalysed by zeta-carotene isomerase: cce_2781.
Step 6: 9,9'-dicis-zeta-Carotene <=> 7,9,9'-tricis-Neurosporene. 9,9'-dicis-zeta-Carotene + Quinone <=> 7,9,9'-tricis-Neurosporene + Hydroquinone (R09656, EC 1.3.5.6). Catalysed by zeta-carotene desaturase: crtQ (cce_2779).
Step 7: 7,9,9'-tricis-Neurosporene <=> 7,9,7',9'-tetracis-Lycopene. 7,9,9'-tricis-Neurosporene + Quinone <=> 7,9,7',9'-tetracis-Lycopene + Hydroquinone (R09658, EC 1.3.5.6). Catalysed by zeta-carotene desaturase: crtQ.
Step 8: 7,9,7',9'-tetracis-Lycopene <=> Lycopene (R07512, EC 5.2.1.13). Catalysed by prolycopene isomerase: cce_1534.
Step 9: From the product of step 2: 15-cis-Phytoene <=> all-trans-Phytofluene. Reaction R09692. No gene is listed for this step.
Step 10: all-trans-Phytofluene <=> all-trans-zeta-Carotene. all-trans-Phytofluene + Acceptor <=> all-trans-zeta-Carotene + Reduced acceptor (R04787, EC 1.3.5.5). Catalysed by 15-cis-phytoene desaturase: cce_3754.
Step 11: all-trans-zeta-Carotene <=> all-trans-Neurosporene. all-trans-zeta-Carotene + Reduced acceptor + Oxygen <=> all-trans-Neurosporene + 2 H2O + Acceptor (R04798, EC 1.3.5.6). Catalysed by zeta-carotene desaturase: crtQ.
Step 12: all-trans-Neurosporene <=> Lycopene. all-trans-Neurosporene + Reduced acceptor + Oxygen <=> Lycopene + Acceptor + 2 H2O (R04800, EC 1.3.5.6). Catalysed by zeta-carotene desaturase: crtQ.

## Reaction sequence 9
Step 1: alpha-D-Glucose <=> alpha-D-Glucose 6-phosphate. ATP + alpha-D-Glucose <=> ADP + alpha-D-Glucose 6-phosphate (R01786, EC 2.7.1.2). Catalysed by glucokinase: glk (cce_0595); glucokinase: cce_2522.
Step 2: alpha-D-Glucose 6-phosphate <=> D-Fructose 6-phosphate. Reaction R13199 (pgi1, pgi2), as in step 9 of reaction sequence 4.
Step 3: D-Fructose 6-phosphate <=> D-Fructose 1,6-bisphosphate. ATP + D-Fructose 6-phosphate <=> ADP + D-Fructose 1,6-bisphosphate (R00756, EC 2.7.1.11). Catalysed by ATP-dependent phosphofructokinase / diphosphate-dependent phosphofructokinase: pfkA1 (cce_0669), pfkA2 (cce_3253).
Step 4: D-Fructose 1,6-bisphosphate <=> Glycerone phosphate + D-Glyceraldehyde 3-phosphate. Reaction R01068 (cce_1357, fda), as in step 5 of reaction sequence 2.

This pathway is Metabolic pathways - Crocosphaera subtropica.
KEGG pathway cyt01100
Class: Pathway map
